515619.6.PATRIC.KEGGprot.bhi (csbl/cdifficile_diet_interactions): Lysine biosynthesis
Organism: an organism or community that the file does not name
13 reactions and 26 genes.
The model file names no subsystems; reactions are grouped by the subsystem or pathway that their identifiers have in BiGG, VMH, KEGG or MetaCyc, so a group may be only a fragment of its pathway.
Gene identifiers with a prefix, such as ere:EUBREC_3343, appear to be sequence matches in KEGG and can belong to other species.

reaction | equation | compartment | EC | gene rule | PMID
N6-(L-1,3-Dicarboxypropyl)-L-Lysine:Nad+ Oxidoreductase (L-Lysine-Forming) | Saccharopine + H2O + NAD ⇌ NADH + 2-Oxoglutarate + L-Lysine + H+ | cytosol | 1.5.1.7 | ere:EUBREC_3343 | -
2-Aminoadipic Aminotransferase | L-2-Aminoadipate + 2-Oxoglutarate ⇌ 2-Oxoadipate + L-Glutamate | cytosol | 2.6.1.39 | psor:RSJ16_02955 or cdrk:B9W14_12950 or anr:Ana3638_18210 or cthd:CDO33_18285 or cbv:U729_3043 or has:Halsa_2304 or parc:CI960_09980 or kbs:EPA93_25850 | -
Acetyl-L,L-diaminopimelate aminotransferase | N-acetyl-LL-2,6-diaminopimelate + 2-Oxoglutarate ⇌ L-2-Acetamido-6-oxopimelate + L-Glutamate | cytosol | 2.6.1.- | stea:C0679_14595 | -
N-Succinyl-L-2,6-Diaminoheptanedioate:2-Oxoglutarate Amino-Transferase | N-Succinyl-L-2,6-diaminopimelate + 2-Oxoglutarate ⇌ N-Succinyl-L-2-amino-6-oxopimelate + L-Glutamate | cytosol | 2.6.1.17 | ere:EUBREC_0097 or ere:EUBREC_1611 | -
Acetyl-CoA:L-2,3,4,5-tetrahydrodipicolinate N2-acetyltransferase | H2O + Acetyl-CoA + tetrahydrodipicolinate ⇌ L-2-Acetamido-6-oxopimelate + CoA | cytosol | 2.3.1.89 | fsy:FsymDg_1057 or bmur:ABE28_007105 | -
Ll-Dap Aminotransferase | LL-2,6-Diaminopimelate + 2-Oxoglutarate → H2O + L-Glutamate + H+ + tetrahydrodipicolinate | cytosol | 2.6.1.83 | ere:EUBREC_2541 | -
(S)-2,3,4,5-tetrahydropyridine-2,6-dicarboxylate:NAD(P)+ oxidoreductase | NAD + tetrahydrodipicolinate ⇌ NADH + Dihydrodipicolinate + H+ | cytosol | 1.3.1.26 | ere:EUBREC_2534 | -
(S)-2,3,4,5-tetrahydropyridine-2,6-dicarboxylate:NAD(P)+ oxidoreductase | NADP + tetrahydrodipicolinate ⇌ NADPH + H+ + Dihydrodipicolinate | cytosol | 1.3.1.26 | ere:EUBREC_2534 | -
N6-Acetyl-LL-2,6-diaminoheptanedioate amidohydrolase | N-acetyl-LL-2,6-diaminopimelate + H2O ⇌ LL-2,6-Diaminopimelate + Acetate | cytosol | 3.5.1.47 | - | -
DAPE | LL-2,6-Diaminopimelate ⇌ meso-2,6-Diaminopimelate | cytosol | 5.1.1.7 | ere:EUBREC_1477 | -
DAP-decarboxylase | meso-2,6-Diaminopimelate + H+ → L-Lysine + CO2 | cytosol | 4.1.1.20 | caer:CSV91_01285 or ere:EUBREC_1457 or ral:Rumal_1039 | -
Udp-N-Acetylmuramoyl-L-Alanyl-D-Glutamate:(L)-Meso-2,6-Diaminoheptanedioate Gamma-Ligase (Adp-Forming) | ATP + meso-2,6-Diaminopimelate + UDP-N-acetylmuramoyl-L-alanyl-D-glutamate → UDP-N-acetylmuramoyl-L-alanyl-D-gamma-glutamyl-meso-2-6-diaminopimelate + ADP + Phosphate + H+ | cytosol | 6.3.2.13 | ere:EUBREC_1478 or smur:BWP33_05770 | -
UDP-N-acetylmuramoyl-L-alanyl-D-glutamyl-meso-2,6-diaminopimeloyl-D-alanyl-D-alanine synthetase | UDP-N-acetylmuramoyl-L-alanyl-D-gamma-glutamyl-meso-2-6-diaminopimelate + ATP + Ala-Ala ⇌ UDP-N-acetylmuramoyl-L-alanyl-D-glutamyl-6-carboxy-L-lysyl-D-alanyl- D-alanine + ADP + Phosphate + H+ | cytosol | 6.3.2.10, 6.3.2.15 | halk:CUU95_12670 or ere:EUBREC_2936 or slac:SKTS_14590 or dsf:UWK_01734 | -